One subsystem of iCN718 strain model 470.3351, a genome-scale metabolic model of Acinetobacter baumannii strain 470.3351: 5 reactions and 1 gene.

- DTTP C10H13N2O14P3 + D-Glucose 1-phosphate + H+ => DTDPglucose + Diphosphate in the cytosol. Glucose-1-phosphate thymidylyltransferase (EC 2.7.7.24), no gene assigned.
- DTDPglucose => DTDP-4-dehydro-6-deoxy-D-glucose + H2O in the cytosol. DTDPglucose 4,6-dehydratase (EC 4.2.1.46), no gene assigned.
- DTDP-4-dehydro-6-deoxy-D-glucose => DTDP-4-dehydro-6-deoxy-L-mannose in the cytosol. DTDP-4-dehydrorhamnose 3,5-epimerase (EC 5.1.3.13), no gene assigned.
- DTDP-4-dehydro-6-deoxy-L-mannose + H+ + NADPH => DTDP-L-rhamnose + NADP+ in the cytosol. DTDP-4-dehydrorhamnose reductase (EC 1.1.1.133), no gene assigned.
- DTDPglucose <=> Dtdp-galactose in the cytosol. UDPglucose 4-epimerase, encoded by ABAYE1562.

Subsystem: Nucleotide sugars metabolism